CA (cumbof/muODE): L-leucine degradation IV (Stickland reaction)
Organism: an organism or community that the file does not name
3 reactions and 1 gene.

1. L-Leucine:2-oxoglutarate aminotransferase (rxn00806_c0), EC 2.6.1.42
   2-Oxoglutarate + L-Leucine <-> L-Glutamate + 4MOP  (cytosol)
   Genes: AAVN02000007_1_38

2. L-Valine:2-oxoglutarate aminotransferase (rxn00903_c0), EC 2.6.1.42
   2-Oxoglutarate + L-Valine <-> L-Glutamate + 3-Methyl-2-oxobutanoate  (cytosol)
   Genes: AAVN02000007_1_38

3. L-Isoleucine:2-oxoglutarate aminotransferase (rxn01575_c0), EC 2.6.1.42
   2-Oxoglutarate + L-Isoleucine <-> L-Glutamate + 3MOP  (cytosol)
   Genes: AAVN02000007_1_38